# De Novo Triacylglycerol Biosynthesis TG(14:1(9Z)/22:2(13Z,16Z)/22:5(4Z,7Z,10Z,13Z,16Z)) (SMP0021013, PW021888)

Organism: Homo sapiens
Category: Metabolic

## Description
A triglyceride (TG, triacylglycerol, TAG, or triacylglyceride) is an ester derived from glycerol and three fatty acids. Triglycerides are the main constituents of body fat in humans and other animals, as well as vegetable fat. They are also present in the blood to enable the bidirectional transference of adipose fat and blood glucose from the liver, and are a major component of human skin oils. (Wikipedia) De novo biosynthesis of triglycerides is also known as the phosphatidic acid pathway, and it is mainly associated with the liver and adipose tissue. All membrane-localized enzymes are coloured dark green in the image. First, dihydroxyacetone phosphate (or glycerone phosphate) from glycolysis is used by the cytosolic enzyme glycerol-3-phosphate dehydrogenase [NAD(+)] to synthesize sn-glycerol 3-phosphate. Second, the mitochondrial outer membrane enzyme glycerol-3-phosphate acyltransferase esterifies an acyl-group to the sn-1 position of sn-glycerol 3-phosphate to form 1-acyl-sn-glycerol 3-phosphate (lysophosphatidic acid or LPA). The next three steps are localized to the endoplasmic reticulum membrane. The enzyme 1-acyl-sn-glycerol-3-phosphate acyltransferase converts LPA into phosphatidic acid (1,2-diacyl-sn-glycerol 3-phosphate) by esterifying an acyl-group to the sn-2 position of the glycerol backbone. Next, magnesium-dependent phosphatidate phosphatase catalyzes the conversion of phosphatidic acid into diacylglycerol. Last, the enzyme diacylglycerol O-acyltransferase synthesizes triacylglycerol from diacylglycerol and a fatty acyl-CoA.

## Reactions
1. NADH + Dihydroxyacetone phosphate + Hydrogen Ion => NAD + Glycerol 3-phosphate; catalyst: Glycerol-3-phosphate dehydrogenase [NAD(+)], cytoplasmic (GPD1)
2. Myristoleoyl-CoA + Glycerol 3-phosphate => Coenzyme A + LPA(14:1(9Z)/0:0); catalyst: Glycerol-3-phosphate acyltransferase 1, mitochondrial (GPAM)
3. LPA(14:1(9Z)/0:0) + Docosadienoyl-CoA => Coenzyme A + PA(14:1(9Z)/22:2(13Z,16Z)); catalyst: 1-acyl-sn-glycerol-3-phosphate acyltransferase alpha (AGPAT1)
4. PA(14:1(9Z)/22:2(13Z,16Z)) + Water => DG(14:1(9Z)/22:2(13Z,16Z)/0:0) + Phosphate; catalyst: Phosphatidate phosphatase LPIN1 (LPIN1)
5. Osbondoyl-CoA + DG(14:1(9Z)/22:2(13Z,16Z)/0:0) => Coenzyme A + TG(14:1(9Z)/22:2(13Z,16Z)/22:5(4Z,7Z,10Z,13Z,16Z)); catalyst: Diacylglycerol O-acyltransferase 1 (DGAT1)

## Linked pathways
Glycolysis via Dihydroxyacetone phosphate

## Proteins
Glycerol-3-phosphate acyltransferase 1, mitochondrial (GPAM, Q9HCL2); Glycerol-3-phosphate dehydrogenase [NAD(+)], cytoplasmic (GPD1, P21695); 1-acyl-sn-glycerol-3-phosphate acyltransferase alpha (AGPAT1, Q99943); Diacylglycerol O-acyltransferase 1 (DGAT1, O75907); Phosphatidate phosphatase LPIN1 (LPIN1, Q14693)

## Metabolites
Coenzyme A; DG(14:1(9Z)/22:2(13Z,16Z)/0:0); Dihydroxyacetone phosphate; Docosadienoyl-CoA; Glycerol 3-phosphate; Hydrogen Ion; LPA(14:1(9Z)/0:0); Myristoleoyl-CoA; NAD; NADH; Osbondoyl-CoA; PA(14:1(9Z)/22:2(13Z,16Z)); Phosphate; TG(14:1(9Z)/22:2(13Z,16Z)/22:5(4Z,7Z,10Z,13Z,16Z)); Water

## References
PMID 18238778, PMID 21873652, PMID 16214399, PMID 8944226, PMID 24549054, PMID 7772607, PMID 14702039, PMID 17974005